One subsystem of Path2Models BMID000000142203, a genome-scale metabolic model of Bacillus thuringiensis HD-771: 17 reactions and 19 genes.
The model assigns no subsystems; reactions are grouped by the KEGG pathway of their KEGG reaction, so a group may be only a fragment of its pathway. Arrows are two-way because the pipeline did not curate directions.

reaction | equation | compartment | EC | gene rule | PMID
Biotinyl-5'-AMP:apo-[carboxylase] ligase (AMP-forming) | H(+) + AMP + Holo-[carboxylase] <-> biotinyl-5'-AMP + Apo-[carboxylase] | intracellular | 6.3.4.10, 6.3.4.11, 6.3.4.15, 6.3.4.9 | BTG_13055 | -
biotin:CoA ligase (AMP-forming) | H(+) + ATP + biotin <-> diphosphate(3-) + biotinyl-5'-AMP | intracellular | 6.2.1.11, 6.3.4.10, 6.3.4.11, 6.3.4.15, 6.3.4.9 | BTG_13055 | -
7,8-Diaminononanoate:carbon-dioxide cyclo-ligase | 3 H(+) + dethiobiotin(1-) + ADP + phosphate <-> 7,8-diaminononanoate cation + CO(2) + ATP | intracellular | 6.3.3.3 | BTG_28810 | -
6-Carboxyhexanoyl-CoA:L-alanine C-carboxyhexanoyltransferase (decarboxylating) | H(+) + L-alanine zwitterion + pimeloyl-CoA(5-) <-> 8-amino-7-oxononanoic acid zwitterion + CoA + CO(2) | intracellular | 2.3.1.47 | BTG_28815 | -
S-Adenosyl-L-methionine:8-amino-7-oxononanoate aminotransferase | 8-amino-7-oxononanoic acid zwitterion + S-adenosyl-L-methionine <-> 7,8-diaminononanoate cation + S-adenosyl-4-methylthio-2-oxobutanoate | intracellular | 2.6.1.62 | BTG_28805 | -
RXN-11484.c | 8-amino-7-oxononanoic acid zwitterion + CO(2) + holo-[acyl-carrier protein] <-> Pimelyl-[acyl-carrier protein] + L-alanine zwitterion | intracellular | 2.3.1.47 | BTG_28815 | -
pimelyl-[acyl-carrier protein] methyl ester hydrolase | Pimelyl-[acyl-carrier protein] + methanol <-> Pimelyl-[acyl-carrier protein] methyl ester + H2O | intracellular | 3.1.1.85 | BTG_28820 | -
pimelyl-[acyl-carrier protein]-methyl-ester:NADP+ oxidoreductase | H(+) + NADPH + Enoylpimeloyl-[acp] methyl ester <-> Pimelyl-[acyl-carrier protein] methyl ester + NADP(+) | intracellular | 1.3.1.10 | BTG_14660 | -
3-hydroxyglutaryl-[acp]-methyl-ester:NADP+ oxidoreductase | H(+) + NADPH + 3-Ketoglutaryl-[acp] methyl ester <-> NADP(+) + 3-Hydroxyglutaryl-[acp] methyl ester | intracellular | 1.1.1.100 | BTG_00315 or BTG_01605 or BTG_02830 or BTG_10145 or BTG_15635 or BTG_20090 or BTG_25740 or BTG_30530 | -
3-hydroxyglutaryl-[acp]-methyl-ester hydro-lyase | H2O + Enoylglutaryl-[acp] methyl ester <-> 3-Hydroxyglutaryl-[acp] methyl ester | intracellular | 4.2.1.59 | BTG_04855 or BTG_22005 | -
glutaryl-[acp]-methyl-ester:NADP+ oxidoreductase | H(+) + NADPH + Enoylglutaryl-[acp] methyl ester <-> NADP(+) + Glutaryl-[acp] methyl ester | intracellular | 1.3.1.10 | BTG_14660 | -
glutaryl-[acp]-methyl-ester:malonyl-[acyl-carrier protein] C-acyltransferase (decarboxylating) | CO(2) + holo-[acyl-carrier protein] + 3-Ketopimeloyl-[acp] methyl ester <-> carboxyacetyl-[acyl-carrier protein] + Glutaryl-[acp] methyl ester | intracellular | 2.3.1.179, 2.3.1.41 | BTG_14880 | -
S-adenosyl-L-methionine:malonyl-CoA O-methyltransferase | H(+) + S-adenosyl-L-homocysteine + Malonyl-[acp] methyl ester <-> S-adenosyl-L-methionine + carboxyacetyl-[acyl-carrier protein] | intracellular | 2.1.1.197 | BTG_28825 | -
dethiobiotin:sulfur sulfurtransferase | 2 H(+) + dethiobiotin(1-) + 2 S-adenosyl-L-methionine + 2 e(-) + a sulfur acceptor <-> biotin + 2 5'-deoxyadenosine + 2 L-methionine zwitterion | intracellular | 2.8.1.6 | BTG_28830 | -
malonyl-[acyl-carrier protein]-methyl-ester:malonyl-[acyl-carrier protein] C-acyltransferase | CO(2) + holo-[acyl-carrier protein] + 3-Ketoglutaryl-[acp] methyl ester <-> carboxyacetyl-[acyl-carrier protein] + Malonyl-[acp] methyl ester | intracellular | 2.3.1.179, 2.3.1.41 | BTG_14880 | -
3-hydroxypimeloyl-[acp]-methyl-ester:NADP+ oxidoreductase | H(+) + NADPH + 3-Ketopimeloyl-[acp] methyl ester <-> NADP(+) + 3-Hydroxypimeloyl-[acp] methyl ester | intracellular | 1.1.1.100 | BTG_00315 or BTG_01605 or BTG_02830 or BTG_10145 or BTG_15635 or BTG_20090 or BTG_25740 or BTG_30530 | -
3-hydroxypimeloyl-[acp]-methyl-ester hydro-lyase | H2O + Enoylpimeloyl-[acp] methyl ester <-> 3-Hydroxypimeloyl-[acp] methyl ester | intracellular | 4.2.1.59 | BTG_04855 or BTG_22005 | -

Genes: BTG_13055, BTG_28830, BTG_28810, BTG_28805, BTG_28815, BTG_28820, BTG_28825, BTG_00315, BTG_01605, BTG_02830, BTG_10145, BTG_15635, BTG_20090, BTG_25740, BTG_30530, BTG_04855, BTG_22005, BTG_14660, BTG_14880

Subsystem: Biotin metabolism